Styrene degradation in Sorangium cellulosum (strain So ce56)
Subsystem of Path2Models BMID000000140985, a genome-scale metabolic model of Sorangium cellulosum (strain So ce56). It holds 6 reactions and 7 genes.
The model assigns no subsystems; reactions are grouped by the KEGG pathway of their KEGG reaction, so a group may be only a fragment of its pathway. Arrows are two-way because the pipeline did not curate directions.

1. 4-Maleylacetoacetate cis-trans-isomerase (MNXR3379_i), EC 5.2.1.2
   4-maleylacetoacetate <-> 4-fumarylacetoacetate(2-)  (intracellular)
   Genes: sce5978
   KEGG R03181

2. 4-fumarylacetoacetate fumarylhydrolase (MNXR2339_i), EC 3.7.1.2
   H2O + 4-fumarylacetoacetate(2-) <-> H(+) + acetoacetate + fumarate(2-)  (intracellular)
   Genes: sce5977
   KEGG R01364

3. Homogentisate:oxygen 1,2-oxidoreductase (decyclizing) (MNXR2959_i), EC 1.13.11.5
   H(+) + 4-maleylacetoacetate <-> homogentisate + dioxygen  (intracellular)
   Genes: sce4892 or sce5980
   KEGG R02519

4. 2-phenylacetamide amidohydrolase (MNXR706_i), EC 3.5.1.4
   H(+) + H2O + 2-phenylacetamide <-> H(+) + NH4(+) + phenylacetate  (intracellular)
   Genes: sce1497 or sce3176
   KEGG R02540

5. R05551 (MNXR55043_i), EC 3.5.1.4, 3.5.1.49
   H2O + acrylamide <-> acrylate + NH4(+)  (intracellular)
   Genes: sce1497 or sce3176
   KEGG R05551

6. Acrylonitrile aminohydrolase (MNXR9964_i), EC 3.5.5.1, 3.5.5.5, 3.5.5.7
   H(+) + 2 H2O + acrylonitrile <-> H(+) + acrylate + NH4(+)  (intracellular)
   Genes: sce9002
   KEGG R05358

Genes: sce5978, sce4892, sce5980, sce5977, sce1497, sce3176, sce9002